A KEGG organism pathway
Organism: Paenibacillus sp. IHBB 10380 (Prokaryotes > Bacteria > Bacilli > Paenibacillus)
The steps and any description are KEGG's general ones. This genome's genes are matched to them by orthology.

[Reaction sequence 1]
1) ADP => dADP. dADP + Thioredoxin disulfide + H2O <=> Thioredoxin + ADP (R02017, EC 1.17.4.1). Catalysed by ribonucleoside-diphosphate reductase alpha chain: UB51_02825, UB51_24125; ribonucleoside-diphosphate reductase beta chain: UB51_24120.
2) dADP <=> dATP. ATP + dADP <=> ADP + dATP (R01137, EC 2.7.4.6). Catalysed by nucleoside-diphosphate kinase: UB51_05470.
3) New starting compound: GDP => dGDP. dGDP + Thioredoxin disulfide + H2O <=> GDP + Thioredoxin (R02019, EC 1.17.4.1). Catalysed by ribonucleoside-diphosphate reductase alpha chain: UB51_02825, UB51_24125; ribonucleoside-diphosphate reductase beta chain: UB51_24120.
4) dGDP <=> dGTP. ATP + dGDP <=> ADP + dGTP (R01857, EC 2.7.4.6). Catalysed by nucleoside-diphosphate kinase: UB51_05470.
5) New starting compound: CDP => dCDP. dCDP + Thioredoxin disulfide + H2O <=> Thioredoxin + CDP (R02024, EC 1.17.4.1). Catalysed by ribonucleoside-diphosphate reductase alpha chain: UB51_02825, UB51_24125; ribonucleoside-diphosphate reductase beta chain: UB51_24120.
6) dCDP <=> dCTP. ATP + dCDP <=> ADP + dCTP (R02326, EC 2.7.4.6). Catalysed by nucleoside-diphosphate kinase: UB51_05470.
7) New starting compound: UDP <=> dUDP. dUDP + Thioredoxin disulfide + H2O <=> Thioredoxin + UDP (R02018, EC 1.17.4.1). Catalysed by ribonucleoside-diphosphate reductase alpha chain: UB51_02825, UB51_24125; ribonucleoside-diphosphate reductase beta chain: UB51_24120.
8) dUDP <=> dUTP. ATP + dUDP <=> ADP + dUTP (R02331, EC 2.7.4.6). Catalysed by nucleoside-diphosphate kinase: UB51_05470.

[Reaction sequence 2]
1) UDP <=> dUDP. Reaction R02018 (UB51_02825, UB51_24125, UB51_24120), as in step 7 of reaction sequence 1.
2) dUDP <=> dUTP. Reaction R02331 (UB51_05470), as in step 8 of reaction sequence 1.
3) dUTP => dUMP. dUTP + H2O <=> dUMP + Diphosphate (R02100, EC 3.6.1.23). Catalysed by dUTP diphosphatase: UB51_12355.
4) dUMP => dTMP. dUMP + 5,10-Methylenetetrahydrofolate <=> Dihydrofolate + dTMP (R02101, EC 2.1.1.45). Catalysed by thymidylate synthase: UB51_07375.
5) dTMP => dTDP. ATP + dTMP <=> ADP + dTDP (R02094, EC 2.7.4.9). Catalysed by dTMP kinase: UB51_22185.
6) dTDP <=> dTTP. ATP + dTDP <=> ADP + dTTP (R02093, EC 2.7.4.6). Catalysed by nucleoside-diphosphate kinase: UB51_05470.

[Reaction sequence 3]
1) IMP => Xanthosine 5'-phosphate. IMP + NAD+ + H2O <=> Xanthosine 5'-phosphate + NADH + H+ (R01130, EC 1.1.1.205). Catalysed by IMP dehydrogenase: UB51_22490.
2) Xanthosine 5'-phosphate => GMP. ATP + Xanthosine 5'-phosphate + Ammonia <=> AMP + Diphosphate + GMP (R01230, EC 6.3.5.2). Catalysed by GMP synthase (glutamine-hydrolysing): UB51_25995. Alternatively: ATP + Xanthosine 5'-phosphate + L-Glutamine + H2O <=> AMP + Diphosphate + GMP + L-Glutamate (R01231, EC 6.3.5.2). Catalysed by GMP synthase (glutamine-hydrolysing): UB51_25995.
3) GMP <=> GDP. ATP + GMP <=> ADP + GDP (R00332, EC 2.7.4.8). Catalysed by guanylate kinase: UB51_04400.
4) GDP <=> GTP. ATP + GDP <=> ADP + GTP (R00330, EC 2.7.4.6). Catalysed by nucleoside-diphosphate kinase: UB51_05470.

[Reaction sequence 4]
1) UMP <=> UDP. ATP + UMP <=> ADP + UDP (R00158, EC 2.7.4.22). Catalysed by uridylate kinase: pyrH (UB51_12460).
2) UDP <=> UTP. ATP + UDP <=> ADP + UTP (R00156, EC 2.7.4.6). Catalysed by nucleoside-diphosphate kinase: UB51_05470.
3) UTP => CTP. ATP + UTP + Ammonia <=> ADP + Orthophosphate + CTP (R00571, EC 6.3.4.2). Catalysed by CTP synthase: UB51_22665. Alternatively: ATP + UTP + L-Glutamine + H2O <=> ADP + Orthophosphate + CTP + L-Glutamate (R00573, EC 6.3.4.2). Catalysed by CTP synthase: UB51_22665.
4) CTP <=> CDP. ATP + CDP <=> ADP + CTP (R00570, EC 2.7.4.6). Catalysed by nucleoside-diphosphate kinase: UB51_05470.

[Reaction sequence 5]
1) IMP => N6-(1,2-Dicarboxyethyl)-AMP. GTP + IMP + L-Aspartate <=> GDP + Orthophosphate + N6-(1,2-Dicarboxyethyl)-AMP (R01135, EC 6.3.4.4). Catalysed by adenylosuccinate synthase: UB51_21900.
2) N6-(1,2-Dicarboxyethyl)-AMP => AMP. N6-(1,2-Dicarboxyethyl)-AMP <=> Fumarate + AMP (R01083, EC 4.3.2.2). Catalysed by adenylosuccinate lyase: UB51_00070.
3) AMP <=> ADP. ATP + AMP <=> 2 ADP (R00127, EC 2.7.4.3). Catalysed by adenylate kinase: UB51_19465.
4) ADP <=> ATP. ATP + NDP <=> ADP + Nucleoside triphosphate (R00331, EC 2.7.4.6). Catalysed by nucleoside-diphosphate kinase: UB51_05470.

[Reaction sequence 6 (genes listed for only part of it)]
1) AMP => IMP. Reaction R00181. No gene is listed for this step.
2) IMP => Inosine. IMP + H2O <=> Inosine + Orthophosphate (R01126, EC 3.1.3.5). Catalysed by 5'-nucleotidase: UB51_15330; 5'-nucleotidase / UDP-sugar diphosphatase: UB51_18095.
3) From the substrate of step 1: AMP => Adenosine. AMP + H2O <=> Adenosine + Orthophosphate (R00183, EC 3.1.3.5). Catalysed by 5'-nucleotidase: UB51_15330; 5'-nucleotidase / UDP-sugar diphosphatase: UB51_18095.
4) Adenosine => Inosine. Adenosine + H2O <=> Inosine + Ammonia (R01560, EC 3.5.4.4). Catalysed by purine-nucleoside/S-methyl-5'-thioadenosine phosphorylase / adenosine deaminase: UB51_03775.
5) Inosine <=> Hypoxanthine. Inosine + Orthophosphate <=> Hypoxanthine + alpha-D-Ribose 1-phosphate (R01863, EC 2.4.2.1). Catalysed by purine-nucleoside phosphorylase: UB51_05140, UB51_09570; purine-nucleoside phosphorylase: UB51_09975, UB51_21480; purine-nucleoside/S-methyl-5'-thioadenosine phosphorylase / adenosine deaminase: UB51_03775; purine/pyrimidine-nucleoside phosphorylase: UB51_16470.
6) Hypoxanthine => Xanthine. Reaction R01768 or R01769. No gene is listed for this step.
7) Xanthine => Urate. Reaction R02103 or R02107. No gene is listed for this step.

[Reaction sequence 7 (genes listed for only part of it)]
1) GMP => Guanosine. GMP + H2O <=> Guanosine + Orthophosphate (R01227, EC 3.1.3.5). Catalysed by 5'-nucleotidase: UB51_15330; 5'-nucleotidase / UDP-sugar diphosphatase: UB51_18095.
2) Guanosine <=> Guanine. Guanosine + Orthophosphate <=> Guanine + alpha-D-Ribose 1-phosphate (R02147, EC 2.4.2.1). Catalysed by purine-nucleoside phosphorylase: UB51_05140, UB51_09570; purine-nucleoside phosphorylase: UB51_09975, UB51_21480; purine-nucleoside/S-methyl-5'-thioadenosine phosphorylase / adenosine deaminase: UB51_03775; purine/pyrimidine-nucleoside phosphorylase: UB51_16470.
3) Guanine => Xanthine. Reaction R01676. No gene is listed for this step.
4) Xanthine => Urate. Reaction R02103 or R02107. No gene is listed for this step.

[Further reactions]
Adenine <=> AMP. AMP + Diphosphate <=> Adenine + 5-Phospho-alpha-D-ribose 1-diphosphate (R00190, EC 2.4.2.7). Catalysed by adenine phosphoribosyltransferase: UB51_02525.
Hypoxanthine => IMP. IMP + Diphosphate <=> Hypoxanthine + 5-Phospho-alpha-D-ribose 1-diphosphate (R01132, EC 2.4.2.8). Catalysed by hypoxanthine phosphoribosyltransferase: UB51_22385.
dGTP => Deoxyguanosine. dGTP + H2O <=> Deoxyguanosine + Triphosphate (R01856, EC 3.1.5.1). Catalysed by dGTPase: UB51_18055.
Deoxyguanosine => dGMP. ATP + Deoxyguanosine <=> ADP + dGMP (R01967, EC 2.7.1.113). Catalysed by deoxyguanosine kinase: UB51_15455.
dGMP => Deoxyguanosine. dGMP + H2O <=> Deoxyguanosine + Orthophosphate (R01968, EC 3.1.3.5). Catalysed by 5'-nucleotidase: UB51_15330; 5'-nucleotidase / UDP-sugar diphosphatase: UB51_18095.
Deoxyguanosine <=> Guanine. Deoxyguanosine + Orthophosphate <=> Guanine + 2-Deoxy-D-ribose 1-phosphate (R01969, EC 2.4.2.1). Catalysed by purine-nucleoside phosphorylase: UB51_05140, UB51_09570; purine-nucleoside phosphorylase: UB51_09975, UB51_21480.
Guanine => GMP. GMP + Diphosphate <=> Guanine + 5-Phospho-alpha-D-ribose 1-diphosphate (R01229, EC 2.4.2.22, 2.4.2.8). Catalysed by hypoxanthine phosphoribosyltransferase: UB51_22385; xanthine phosphoribosyltransferase: UB51_14075, UB51_24450.
dGMP <=> dGDP. ATP + dGMP <=> ADP + dGDP (R02090, EC 2.7.4.8). Catalysed by guanylate kinase: UB51_04400.
Uracil => UMP. UMP + Diphosphate <=> Uracil + 5-Phospho-alpha-D-ribose 1-diphosphate (R00966, EC 2.4.2.9). Catalysed by uracil phosphoribosyltransferase: UB51_20350; pyrimidine operon attenuation protein / uracil phosphoribosyltransferase: UB51_03835.
UMP => Uridine. UMP + H2O <=> Uridine + Orthophosphate (R00963, EC 3.1.3.5). Catalysed by 5'-nucleotidase: UB51_15330; 5'-nucleotidase / UDP-sugar diphosphatase: UB51_18095.
Uridine => UMP. ATP + Uridine <=> ADP + UMP (R00964, EC 2.7.1.48). Catalysed by uridine kinase: UB51_21500.
Uridine => UMP. GTP + Uridine <=> GDP + UMP (R00968, EC 2.7.1.48). Catalysed by uridine kinase: UB51_21500.
Uridine <=> Uracil. Uridine + Orthophosphate <=> Uracil + alpha-D-Ribose 1-phosphate (R01876, EC 2.4.2.2, 2.4.2.3). Catalysed by pyrimidine-nucleoside phosphorylase: deoA (UB51_09970); uridine phosphorylase: UB51_24940; purine/pyrimidine-nucleoside phosphorylase: UB51_16470.
CMP => Cytidine. CMP + H2O <=> Cytidine + Orthophosphate (R00511, EC 3.1.3.5). Catalysed by 5'-nucleotidase: UB51_15330; 5'-nucleotidase / UDP-sugar diphosphatase: UB51_18095.
Cytidine => CMP. ATP + Cytidine <=> ADP + CMP (R00513, EC 2.7.1.48). Catalysed by uridine kinase: UB51_21500.
CMP <=> CDP. ATP + CMP <=> ADP + CDP (R00512, EC 2.7.4.25). Catalysed by CMP/dCMP kinase: UB51_05340.
Cytidine => CMP. GTP + Cytidine <=> GDP + CMP (R00517, EC 2.7.1.48). Catalysed by uridine kinase: UB51_21500.
Cytidine => Uridine. Cytidine + H2O <=> Uridine + Ammonia (R01878, EC 3.5.4.5). Catalysed by cytidine deaminase: UB51_03475, UB51_09990.
Cytidine <=> Cytosine. Cytidine + Orthophosphate <=> Cytosine + alpha-D-Ribose 1-phosphate (R02296, EC 2.4.2.2). Catalysed by pyrimidine-nucleoside phosphorylase: deoA; purine/pyrimidine-nucleoside phosphorylase: UB51_16470.
dCMP => dUMP. dCMP + H2O <=> dUMP + Ammonia (R01663, EC 3.5.4.12). Catalysed by dCMP deaminase: UB51_03185.
dUMP => dUDP. ATP + dUMP <=> ADP + dUDP (R02098, EC 2.7.4.9). Catalysed by dTMP kinase: UB51_22185.
dUMP => Deoxyuridine. dUMP + H2O <=> Deoxyuridine + Orthophosphate (R02102, EC 3.1.3.5). Catalysed by 5'-nucleotidase: UB51_15330; 5'-nucleotidase / UDP-sugar diphosphatase: UB51_18095.
Deoxyuridine => dUMP. ATP + Deoxyuridine <=> ADP + dUMP (R02099, EC 2.7.1.21). Catalysed by thymidine kinase: UB51_05005.
dCMP => Deoxycytidine. dCMP + H2O <=> Deoxycytidine + Orthophosphate (R01664, EC 3.1.3.5). Catalysed by 5'-nucleotidase: UB51_15330; 5'-nucleotidase / UDP-sugar diphosphatase: UB51_18095.
Deoxycytidine => dCMP. ATP + Deoxycytidine <=> ADP + dCMP (R01666, EC 2.7.1.74). Catalysed by deoxyadenosine/deoxycytidine kinase: UB51_15450.
dCMP <=> dCDP. ATP + dCMP <=> ADP + dCDP (R01665, EC 2.7.4.25). Catalysed by CMP/dCMP kinase: UB51_05340.
Deoxycytidine => Deoxyuridine. Deoxycytidine + H2O <=> Deoxyuridine + Ammonia (R02485, EC 3.5.4.5). Catalysed by cytidine deaminase: UB51_03475, UB51_09990.
dTMP => Thymidine. dTMP + H2O <=> Thymidine + Orthophosphate (R01569, EC 3.1.3.5). Catalysed by 5'-nucleotidase: UB51_15330; 5'-nucleotidase / UDP-sugar diphosphatase: UB51_18095.
Thymidine => dTMP. ATP + Thymidine <=> ADP + dTMP (R01567, EC 2.7.1.21). Catalysed by thymidine kinase: UB51_05005.
Thymidine <=> Thymine. Thymidine + Orthophosphate <=> Thymine + 2-Deoxy-D-ribose 1-phosphate (R01570, EC 2.4.2.2). Catalysed by pyrimidine-nucleoside phosphorylase: deoA; purine/pyrimidine-nucleoside phosphorylase: UB51_16470.
dTTP => dTMP. dTTP + H2O <=> dTMP + Diphosphate (R11323, EC 3.6.1.-). Catalysed by nucleoside triphosphate pyrophosphatase: UB51_02255.
Adenosine <=> Adenine. Adenosine + Orthophosphate <=> Adenine + alpha-D-Ribose 1-phosphate (R01561, EC 2.4.2.1). Catalysed by purine-nucleoside phosphorylase: UB51_05140, UB51_09570; purine-nucleoside phosphorylase: UB51_09975, UB51_21480; purine-nucleoside/S-methyl-5'-thioadenosine phosphorylase / adenosine deaminase: UB51_03775; purine/pyrimidine-nucleoside phosphorylase: UB51_16470.
Xanthine => Xanthosine 5'-phosphate. Xanthosine 5'-phosphate + Diphosphate <=> Xanthine + 5-Phospho-alpha-D-ribose 1-diphosphate (R02142, EC 2.4.2.22, 2.4.2.8). Catalysed by hypoxanthine phosphoribosyltransferase: UB51_22385; xanthine phosphoribosyltransferase: UB51_14075, UB51_24450.
Xanthosine 5'-phosphate => Xanthosine. Xanthosine 5'-phosphate + H2O <=> Xanthosine + Orthophosphate (R02719, EC 3.1.3.5). Catalysed by 5'-nucleotidase: UB51_15330; 5'-nucleotidase / UDP-sugar diphosphatase: UB51_18095.
Xanthosine <=> Xanthine. Xanthosine + Orthophosphate <=> Xanthine + alpha-D-Ribose 1-phosphate (R02297, EC 2.4.2.1). Catalysed by purine-nucleoside phosphorylase: UB51_05140, UB51_09570; purine-nucleoside phosphorylase: UB51_09975, UB51_21480; purine/pyrimidine-nucleoside phosphorylase: UB51_16470.
ATP => dATP. ATP + Formate <=> dATP + CO2 + H2O (R11634, EC 1.1.98.6). Catalysed by ribonucleoside-triphosphate reductase (formate): UB51_00910.
GTP => dGTP. GTP + Formate <=> dGTP + CO2 + H2O (R11633, EC 1.1.98.6). Catalysed by ribonucleoside-triphosphate reductase (formate): UB51_00910.
UTP => UMP. UTP + H2O <=> UMP + Diphosphate (R00662, EC 3.6.1.-). Catalysed by nucleoside triphosphate pyrophosphatase: UB51_02255.
UTP => dUTP. UTP + Formate <=> dUTP + CO2 + H2O (R11635, EC 1.1.98.6). Catalysed by ribonucleoside-triphosphate reductase (formate): UB51_00910.
CTP => CMP. CTP + H2O <=> CMP + Diphosphate (R00515, EC 3.6.1.-). Catalysed by nucleoside triphosphate pyrophosphatase: UB51_02255.
CTP => dCTP. CTP + Formate <=> dCTP + CO2 + H2O (R11636, EC 1.1.98.6). Catalysed by ribonucleoside-triphosphate reductase (formate): UB51_00910.
XTP => Xanthosine 5'-phosphate. XTP + H2O <=> Xanthosine 5'-phosphate + Diphosphate (R02720, EC 3.6.1.66). Catalysed by XTP/dITP diphosphohydrolase: UB51_02075.
dIDP <=> dITP. ATP + dIDP <=> ADP + dITP (R03530, EC 2.7.4.6). Catalysed by nucleoside-diphosphate kinase: UB51_05470.
dITP => 2'-Deoxyinosine 5'-phosphate. dITP + H2O <=> 2'-Deoxyinosine 5'-phosphate + Diphosphate (R03531, EC 3.6.1.66). Catalysed by XTP/dITP diphosphohydrolase: UB51_02075.
2'-Deoxyinosine 5'-phosphate => Deoxyinosine. 2'-Deoxyinosine 5'-phosphate + H2O <=> Deoxyinosine + Orthophosphate (R12958, EC 3.1.3.5). Catalysed by 5'-nucleotidase: UB51_15330; 5'-nucleotidase / UDP-sugar diphosphatase: UB51_18095.
Deoxyinosine <=> Hypoxanthine. Deoxyinosine + Orthophosphate <=> Hypoxanthine + 2-Deoxy-D-ribose 1-phosphate (R02748, EC 2.4.2.1). Catalysed by purine-nucleoside phosphorylase: UB51_05140, UB51_09570; purine-nucleoside phosphorylase: UB51_09975, UB51_21480.
IDP <=> ITP. ATP + IDP <=> ADP + ITP (R00722, EC 2.7.4.6). Catalysed by nucleoside-diphosphate kinase: UB51_05470.
dAMP <=> dADP. ATP + dAMP <=> ADP + dADP (R01547, EC 2.7.4.3). Catalysed by adenylate kinase: UB51_19465.
dAMP => Deoxyadenosine. dAMP + H2O <=> Deoxyadenosine + Orthophosphate (R02088, EC 3.1.3.5). Catalysed by 5'-nucleotidase: UB51_15330; 5'-nucleotidase / UDP-sugar diphosphatase: UB51_18095.
Deoxyadenosine => dAMP. ATP + Deoxyadenosine <=> ADP + dAMP (R02089, EC 2.7.1.76). Catalysed by deoxyadenosine/deoxycytidine kinase: UB51_15450.
Deoxyadenosine <=> Adenine. Deoxyadenosine + Orthophosphate <=> Adenine + 2-Deoxy-D-ribose 1-phosphate (R02557, EC 2.4.2.1). Catalysed by purine-nucleoside phosphorylase: UB51_05140, UB51_09570; purine-nucleoside phosphorylase: UB51_09975, UB51_21480.

Name of this pathway: Nucleotide metabolism - Paenibacillus sp. IHBB 10380
KEGG pathway pih01232
Class: Pathway map

[Modules complete in this genome]
Adenine ribonucleotide biosynthesis, IMP => ADP,ATP (M00049)
Guanine ribonucleotide biosynthesis, IMP => GDP,GTP (M00050)
Pyrimidine ribonucleotide biosynthesis, UMP => UDP/UTP,CDP/CTP (M00052)
Deoxyribonucleotide biosynthesis, ADP/GDP/CDP/UDP => dATP/dGTP/dCTP/dUTP (M00053)
Pyrimidine deoxyribonucleotide biosynthesis, UDP => dTTP (M00938)
